One subsystem of Path2Models BMID000000140337, a genome-scale metabolic model of Paracoccus denitrificans (strain Pd 1222): 23 reactions and 59 genes.
The model assigns no subsystems; reactions are grouped by the KEGG pathway of their KEGG reaction, so a group may be only a fragment of its pathway. Arrows are two-way because the pipeline did not curate directions.

reaction | equation | compartment | EC | gene rule | PMID
Succinate-semialdehyde:NADP+ oxidoreductase | 2 H(+) + succinate(2-) + NADPH ⇌ 4-oxobutanoate + H2O + NADP(+) | intracellular | 1.2.1.16, 1.2.1.79 | Pden_0223 or Pden_0243 or Pden_2257 or Pden_4416 or Pden_4969 or MetaCyc_GCVQ_5012_MONOMER or MetaCyc_GCVQ_229_MONOMER or MetaCyc_GCVQ_249_MONOMER or MetaCyc_GCVQ_295_MONOMER or MetaCyc_GCVQ_1028_MONOMER or MetaCyc_GCVQ_2297_MONOMER | -
Succinate-semialdehyde:NAD+ oxidoreductase | 2 H(+) + NADH(2-) + succinate(2-) ⇌ 4-oxobutanoate + H2O + NAD(+) | intracellular | 1.2.1.16, 1.2.1.24 | Pden_0223 or Pden_0243 or Pden_2257 or Pden_4416 or Pden_4969 | -
3,4-dihydroxyphenylethyleneglycol:NAD+ oxidoreductase | 3,4-dihydroxyphenylethyleneglycol + NAD(+) ⇌ H(+) + NADH(2-) + 3,4-dihydroxymandelaldehyde | intracellular | 1.1.1.1 | Pden_0016 or Pden_2367 or Pden_4206 or MetaCyc_GCVQ_4883_MONOMER or MetaCyc_GCVQ_4974_MONOMER or MetaCyc_GCVQ_5023_MONOMER or MetaCyc_GCVQ_5034_MONOMER or MetaCyc_GCVQ_5106_MONOMER or MetaCyc_GCVQ_3091_MONOMER or MetaCyc_GCVQ_3257_MONOMER or MetaCyc_GCVQ_4248_MONOMER or MetaCyc_GCVQ_16_MONOMER or MetaCyc_GCVQ_297_MONOMER or MetaCyc_GCVQ_1121_MONOMER or MetaCyc_GCVQ_1199_MONOMER or MetaCyc_GCVQ_1405_MONOMER or MetaCyc_GCVQ_2203_MONOMER or MetaCyc_GCVQ_2309_MONOMER or MetaCyc_GCVQ_2407_MONOMER | -
3,4-Dihydroxymandelaldehyde:NAD+ oxidoreductase | H(+) + H(+) + NADH(2-) + 3,4-dihydroxymandelate ⇌ 3,4-dihydroxymandelaldehyde + H2O + NAD(+) | intracellular | 1.2.1.3, 1.2.1.5 | MetaCyc_GCVQ_3941_MONOMER or MetaCyc_GCVQ_1066_MONOMER or MetaCyc_GCVQ_1068_MONOMER or MetaCyc_GCVQ_2406_MONOMER | -
4-Hydroxyphenylethanol:NAD+ oxidoreductase | H(+) + NADH(2-) + (4-hydroxyphenyl)acetaldehyde ⇌ 2-(4-hydroxyphenyl)ethanol + NAD(+) | intracellular | 1.1.1.1, 1.1.1.90 | MetaCyc_GCVQ_4883_MONOMER or MetaCyc_GCVQ_4974_MONOMER or MetaCyc_GCVQ_5023_MONOMER or MetaCyc_GCVQ_5034_MONOMER or MetaCyc_GCVQ_5106_MONOMER or MetaCyc_GCVQ_3091_MONOMER or MetaCyc_GCVQ_3257_MONOMER or MetaCyc_GCVQ_4248_MONOMER or MetaCyc_GCVQ_16_MONOMER or MetaCyc_GCVQ_297_MONOMER or MetaCyc_GCVQ_1121_MONOMER or MetaCyc_GCVQ_1199_MONOMER or MetaCyc_GCVQ_1405_MONOMER or MetaCyc_GCVQ_2203_MONOMER or MetaCyc_GCVQ_2309_MONOMER or MetaCyc_GCVQ_2407_MONOMER | -
3,4-Dihydroxyphenylacetaldehyde:NAD+ oxidoreductase | 2 H(+) + NADH(2-) + (3,4-dihydroxyphenyl)acetate ⇌ 3,4-dihydroxyphenylacetaldehyde + H2O + NAD(+) | intracellular | 1.2.1.29, 1.2.1.3, 1.2.1.5 | MetaCyc_GCVQ_3941_MONOMER or MetaCyc_GCVQ_1066_MONOMER or MetaCyc_GCVQ_1068_MONOMER or MetaCyc_GCVQ_2406_MONOMER | -
3-Methoxy-4-hydroxyphenylglycolaldehyde:NAD+ oxidoreductase | 2 H(+) + NADH(2-) + vanillylmandelate ⇌ 3-methoxy-4-hydroxyphenylglycolaldehyde + H2O + NAD(+) | intracellular | 1.2.1.3, 1.2.1.5 | MetaCyc_GCVQ_3941_MONOMER or MetaCyc_GCVQ_1066_MONOMER or MetaCyc_GCVQ_1068_MONOMER or MetaCyc_GCVQ_2406_MONOMER | -
4-hydroxy-2-oxo-heptandioate succinate semialdehyde-lyase (pyruvate-forming) | 4-oxobutanoate + pyruvate ⇌ 4-hydroxy-2-ketopimelate | intracellular | 4.1.2.-, 4.1.2.n4 | Pden_3272 | -
3-Maleylpyruvate cis-trans-isomerase | 3-maleylpyruvate ⇌ 3-fumarylpyruvate | intracellular | 5.2.1.2, 5.2.1.4 | Pden_0168 or Pden_0174 | -
3-fumarylpyruvate fumarylhydrolase | H2O + 3-fumarylpyruvate ⇌ H(+) + pyruvate + fumarate(2-) | intracellular | 3.7.1.-, 3.7.1.20, 3.7.1.5 | Pden_0173 | -
4-fumarylacetoacetate fumarylhydrolase | H2O + 4-fumarylacetoacetate(2-) ⇌ H(+) + acetoacetate + fumarate(2-) | intracellular | 3.7.1.2 | Pden_3548 or MetaCyc_GCVQ_3480_MONOMER or MetaCyc_GCVQ_180_MONOMER or MetaCyc_GCVQ_3591_MONOMER | -
L-tyrosine:pyruvate aminotransferase | pyruvate + L-tyrosine zwitterion ⇌ 3-(4-hydroxyphenyl)pyruvate + L-alanine zwitterion | intracellular | 2.6.1.58 | Pden_0630 or Pden_0652 or Pden_0938 or Pden_1409 or Pden_3420 | -
4-Hydroxyphenylpyruvate:oxygen oxidoreductase (hydroxylating,decarboxylating) | CO(2) + homogentisate ⇌ 3-(4-hydroxyphenyl)pyruvate + dioxygen | intracellular | 1.13.11.27 | Pden_1664 or MetaCyc_GCVQ_1682_MONOMER | -
L-tyrosine:2-oxoglutarate aminotransferase | 2-oxoglutarate + L-tyrosine zwitterion ⇌ 3-(4-hydroxyphenyl)pyruvate + L-glutamate | intracellular | 2.6.1.1, 2.6.1.5, 2.6.1.57, 2.6.1.9 | Pden_0938 or Pden_3420 or Pden_0652 or Pden_1409 or Pden_0630 | -
L-Tyrosine:oxygen oxidoreductase (deaminating) | H(+) + H2O + dioxygen + L-tyrosine zwitterion ⇌ H(+) + NH4(+) + 3-(4-hydroxyphenyl)pyruvate + hydrogen peroxide | intracellular | 1.4.3.2 | Pden_0630 or Pden_0652 or Pden_0938 or Pden_1409 or Pden_3420 | -
Gentisate:oxygen 1,2-oxidoreductase (decyclizing) | H(+) + 3-maleylpyruvate ⇌ dioxygen + 2,5-dihydroxybenzoate | intracellular | 1.13.11.4 | Pden_0167 or MetaCyc_GCVQ_174_MONOMER | -
Homogentisate:oxygen 1,2-oxidoreductase (decyclizing) | H(+) + 4-maleylacetoacetate ⇌ homogentisate + dioxygen | intracellular | 1.13.11.5 | Pden_0913 or Pden_3547 or MetaCyc_GCVQ_3590_MONOMER or MetaCyc_GCVQ_927_MONOMER | -
3,4-dihydroxy-L-phenylalanine:oxygen oxidoreductase | 2 L-dopa zwitterion + dioxygen ⇌ 2 L-dopaquinone zwitterion + 2 H2O | intracellular | 1.10.3.-, 1.10.3.1, 1.14.18.1 | MetaCyc_GCVQ_4686_MONOMER | -
R03672 | L-Dopachrome + L-dopa zwitterion ⇌ L-dopaquinone zwitterion + leucodopachrome | intracellular | - | - | -
R02962 | H(+) + leucodopachrome ⇌ L-dopaquinone zwitterion | intracellular | - | - | -
1,2-Benzenediol:oxygen oxidoreductase | dioxygen + 2 L-tyrosine zwitterion ⇌ 2 L-dopa zwitterion | intracellular | 1.10.3.1, 1.14.18.1 | MetaCyc_GCVQ_4686_MONOMER | -
4-Maleylacetoacetate cis-trans-isomerase | 4-maleylacetoacetate ⇌ 4-fumarylacetoacetate(2-) | intracellular | 5.2.1.2 | Pden_3549 or MetaCyc_GCVQ_3592_MONOMER or MetaCyc_GCVQ_181_MONOMER | -
R03674 | H(+) + L-Dopachrome ⇌ CO(2) + 5,6-dihydroxyindole | intracellular | 1.14.18.1 | - | -

Genes: Pden_1664, MetaCyc_GCVQ_1682_MONOMER, Pden_0223, Pden_0243, Pden_2257, Pden_4416, Pden_4969, MetaCyc_GCVQ_5012_MONOMER, MetaCyc_GCVQ_229_MONOMER, MetaCyc_GCVQ_249_MONOMER, MetaCyc_GCVQ_295_MONOMER, MetaCyc_GCVQ_1028_MONOMER, MetaCyc_GCVQ_2297_MONOMER, Pden_0016, Pden_2367, Pden_4206, MetaCyc_GCVQ_4883_MONOMER, MetaCyc_GCVQ_4974_MONOMER, MetaCyc_GCVQ_5023_MONOMER, MetaCyc_GCVQ_5034_MONOMER, MetaCyc_GCVQ_5106_MONOMER, MetaCyc_GCVQ_3091_MONOMER, MetaCyc_GCVQ_3257_MONOMER, MetaCyc_GCVQ_4248_MONOMER, MetaCyc_GCVQ_16_MONOMER, MetaCyc_GCVQ_297_MONOMER, MetaCyc_GCVQ_1121_MONOMER, MetaCyc_GCVQ_1199_MONOMER, MetaCyc_GCVQ_1405_MONOMER, MetaCyc_GCVQ_2203_MONOMER, MetaCyc_GCVQ_2309_MONOMER, MetaCyc_GCVQ_2407_MONOMER, Pden_0168, Pden_0174, Pden_0167, MetaCyc_GCVQ_174_MONOMER, Pden_3549, MetaCyc_GCVQ_3592_MONOMER, MetaCyc_GCVQ_181_MONOMER, Pden_0913, Pden_3547, MetaCyc_GCVQ_3590_MONOMER, MetaCyc_GCVQ_927_MONOMER, Pden_0938, Pden_3420, Pden_0652, Pden_1409, Pden_0630, Pden_3272, Pden_3548, MetaCyc_GCVQ_3480_MONOMER, MetaCyc_GCVQ_180_MONOMER, MetaCyc_GCVQ_3591_MONOMER, Pden_0173, MetaCyc_GCVQ_3941_MONOMER, MetaCyc_GCVQ_1066_MONOMER, MetaCyc_GCVQ_1068_MONOMER, MetaCyc_GCVQ_2406_MONOMER, MetaCyc_GCVQ_4686_MONOMER

Subsystem: Tyrosine metabolism